One subsystem of AGORA2 Escherichia coli P0301867 3, a genome-scale metabolic model of Escherichia coli P0301867 3, version 2.01: 7 reactions and 9 genes.

1. Sulfate adenyltransferase, EC 2.7.7.4
   ATP + GTP + H2O + sulfate → 5-adenylyl sulfate(2-) + GDP + phosphate + Diphosphate  (cytosol)
   Genes: ECP03018673_RS15105 and ECP03018673_RS15100
   MetaNetX MNXR69878

2. Taurine dioxygenase, EC 1.14.11.17
   2-Oxoglutarate + O2 + Taurine → Aminoacetaldehyde + CO2 + H+ + Sulfite + Succinate  (cytosol)
   Genes: ECP03018673_RS02000
   MetaNetX MNXR69939

3. sulfite reductase (NADPH2), EC 1.8.1.2
   5 H+ + 3 NADPH + Sulfite → 3 H2O + Hydrogen sulfide + 3 NADP+  (cytosol)
   Genes: 1116067.3.2998_14.peg or 1116067.3.2999_15.peg

4. Thiosulfate Sulfurtransferase, EC 2.8.1.1
   hydrogen cyanide + thiosulfate(2-) ⇌ H+ + Sulfite + thiocyanate  (cytosol)
   Genes: ECP03018673_RS19205
   MetaNetX MNXR68599

5. FMN-dependent monooxygenase taurine
   Reduced FMN + O2 + Taurine → Aminoacetaldehyde + FMN + H2O + H+ + Sulfite  (cytosol)
   Genes: ECP03018673_RS05110
   MetaNetX MNXR82821

6. AMP,sulfite:thioredoxin-disulfide oxidoreductase(adenosine-5-phosphosulfate-forming), EC 1.8.4.10
   H2O + Phosphoadenosine phosphosulfate + Reduced thioredoxin → AMP + 2 H+ + phosphate + Sulfite + Oxidized thioredoxin  (cytosol)
   Genes: ECP03018673_RS15165 and unknown gene
   MetaNetX MNXR81713

7. Thioredoxin reductase (EC 1.8.1.9)
   H+ + NADPH + Oxidized thioredoxin ⇌ NADP+ + Reduced thioredoxin  (cytosol)
   Genes: ECP03018673_RS04870
   MetaNetX MNXR84310

Genes: ECP03018673_RS15165, ECP03018673_RS15105, ECP03018673_RS15100, 1116067.3.2998_14.peg, 1116067.3.2999_15.peg, ECP03018673_RS02000, ECP03018673_RS05110, ECP03018673_RS19205, ECP03018673_RS04870

Subsystem: Sulfur metabolism